Phenylalanine metabolism in Staphylococcus aureus subsp aureus 21196
Subsystem of AGORA2 Staphylococcus aureus subsp aureus 21196, a genome-scale metabolic model of Staphylococcus aureus subsp aureus 21196, version 2.01. It holds 11 reactions and 11 genes.

- D-Erythrose 4-phosphate + H2O + Phosphoenolpyruvate → 2-Dehydro-3-deoxy-D-arabino-heptonate 7-phosphate + phosphate in the cytosol. 3-deoxy-D-arabino-heptulosonate 7-phosphate synthetase (EC 4.1.2.15), encoded by unknown gene and SA21196_RS07500 and unknown gene.
- 2-Dehydro-3-deoxy-D-arabino-heptonate 7-phosphate → 3-Dehydroquinate + phosphate in the cytosol. 3-dehydroquinate synthase (EC 4.2.3.4), encoded by SA21196_RS08720.
- 3-Dehydroquinate → 3-Dehydroshikimate + H2O in the cytosol. 3-dehydroquinate dehydratase, irreversible (EC 4.2.1.10), encoded by SA21196_RS15605.
- 3-Dehydroshikimate + H+ + NADPH ⇌ NADP+ + Shikimate in the cytosol. shikimate dehydrogenase (EC 1.1.1.25), encoded by SA21196_RS14200.
- ATP + Shikimate → ADP + H+ + Shikimate 5-phosphate in the cytosol. shikimate kinase (EC 2.7.1.71), encoded by 904729.3.1932_1.peg.
- Phosphoenolpyruvate + Shikimate 5-phosphate ⇌ 5-O-(1-Carboxyvinyl)-3-phosphoshikimate + phosphate in the cytosol. 3-phosphoshikimate 1-carboxyvinyltransferase (EC 2.5.1.19), encoded by 904729.3.874_6.peg.
- 5-O-(1-Carboxyvinyl)-3-phosphoshikimate → chorismate + phosphate in the cytosol. chorismate synthase (EC 4.2.3.5), encoded by 904729.3.876_9.peg.
- chorismate → Prephenate in the cytosol. chorismate mutase (EC 5.4.99.5), encoded by 904729.3.638_10.peg.
- L-Arogenate + Oxaloacetate ⇌ L-aspartate + Prephenate in the cytosol. L-arogenate:2-oxoglutarate aminotransferase (EC 2.6.1.57), encoded by 904729.3.1465_21.peg or 904729.3.2345_17.peg.
- H+ + Prephenate → CO2 + H2O + keto-phenylpyruvate in the cytosol. prephenate dehydratase (EC 4.2.1.51), encoded by 904729.3.1444_13.peg.
- 2-Oxoglutarate + L-phenylalanine ⇌ L-glutamate + keto-phenylpyruvate in the cytosol. Phenylalanine Transaminase (EC 2.6.1.1, 2.6.1.42, 2.6.1.5, 2.6.1.57, 2.6.1.58, 2.6.1.9), encoded by 904729.3.1465_21.peg or 904729.3.2345_17.peg.

Genes: 904729.3.638_10.peg, 904729.3.876_9.peg, SA21196_RS07500, SA21196_RS08720, SA21196_RS15605, 904729.3.1465_21.peg, 904729.3.2345_17.peg, 904729.3.1444_13.peg, 904729.3.874_6.peg, SA21196_RS14200, 904729.3.1932_1.peg